One subsystem of B_wexlerae (DriesClose/Validation-PaRMMoSaHN), a genome-scale metabolic model of an organism or community that the file does not name: 5 reactions and 4 genes.

1. N6-(1,2-dicarboxyethyl)AMP AMP-lyase (fumarate-forming), EC 4.3.2.2
   Adenylosuccinate <-> AMP + Fumarate  (cytosol)
   Genes: KMAKEL_15300
   KEGG R01083; MetaNetX MNXR95493

2. 1-(5'-Phosphoribosyl)-5-amino-4-(N-succinocarboxamide)-imidazole AMP-lyase, EC 4.3.2.2
   SAICAR <-> H+ + Fumarate + AICAR  (cytosol)
   Genes: KMAKEL_15300
   MetaNetX MNXR95494

3. 5-carboxyamino-1-(5-phospho-D-ribosyl)imidazole carboxymutase, EC 5.4.99.18
   5-phosphoribosyl-5-carboxyaminoimidazole <-> 5'-Phosphoribosyl-4-carboxy-5-aminoimidazole  (cytosol)
   Genes: KMAKEL_02020
   KEGG R07405; MetaNetX MNXR95645

4. 1-(5-Phosphoribosyl)-5-amino-4-carboxyimidazole:L-aspartate ligase (ADP-forming), EC 6.3.2.6
   ATP + L-Aspartate + 5'-Phosphoribosyl-4-carboxy-5-aminoimidazole -> Phosphate + H+ + ADP + SAICAR  (cytosol)
   Genes: KMAKEL_20465
   MetaNetX MNXR103158

5. NCAIR synthetase and NCAIR mutase
   ATP + H2CO3 + AIR -> Phosphate + H+ + ADP + 5'-Phosphoribosyl-4-carboxy-5-aminoimidazole  (cytosol)
   Genes: KMAKEL_02330

Genes: KMAKEL_15300, KMAKEL_20465, KMAKEL_02020, KMAKEL_02330

Subsystem: inosine-5'-phosphate biosynthesis I